A KEGG organism pathway
Organism: Dactylosporangium vinaceum NRRL B-16293 (Prokaryotes > Bacteria > Actinomycetota > Dactylosporangium)
Genes are placed on KEGG's reference pathway by orthology. The organism may not use every step.

## Reaction sequence 1
1) Acetyl-CoA <=> Acetyl phosphate. Acetyl-CoA + Orthophosphate <=> CoA + Acetyl phosphate (R00230, EC 2.3.1.8). Catalysed by phosphate acetyltransferase: pta (Dmats_12520).
2) Acetyl phosphate <=> Acetate. ATP + Acetate <=> ADP + Acetyl phosphate (R00315, EC 2.7.2.1). Catalysed by acetate kinase: Dmats_12515.

## Further reactions
L-Cysteate => Taurine. L-Cysteate <=> Taurine + CO2 (R01682, EC 4.1.1.15). Catalysed by glutamate decarboxylase: Dmats_15505.
2-Oxoglutarate + Taurine => L-Glutamate + Sulfoacetaldehyde. Taurine + 2-Oxoglutarate <=> Sulfoacetaldehyde + L-Glutamate (R01684, EC 2.6.1.55). Catalysed by taurine---2-oxoglutarate transaminase: Dmats_12640.
L-Glutamate => 2-Oxoglutarate. L-Glutamate + NAD+ + H2O <=> 2-Oxoglutarate + Ammonia + NADH + H+ (R00243, EC 1.4.1.2). Catalysed by glutamate dehydrogenase: Dmats_07205.
Taurine => 5-L-Glutamyl-taurine. (5-L-Glutamyl)-peptide + Taurine <=> Peptide + 5-L-Glutamyl-taurine (R01687, EC 2.3.2.2). Catalysed by gamma-glutamyltranspeptidase / glutathione hydrolase: Dmats_02765, ggt (Dmats_46855).
Taurine => Aminoacetaldehyde + Sulfite. Taurine + 2-Oxoglutarate + Oxygen <=> Sulfite + Aminoacetaldehyde + Succinate + CO2 (R05320, EC 1.14.11.17). Catalysed by taurine dioxygenase: Dmats_23610.
L-Alanine <=> Pyruvate. L-Alanine + NAD+ + H2O <=> Pyruvate + Ammonia + NADH + H+ (R00396, EC 1.4.1.1). Catalysed by alanine dehydrogenase: ald (Dmats_36160).
3-Sulfino-L-alanine => Hypotaurine. 3-Sulfino-L-alanine <=> Hypotaurine + CO2 (R02466, EC 4.1.1.15). Catalysed by glutamate decarboxylase: Dmats_15505.

The pathway described above: Taurine and hypotaurine metabolism - Dactylosporangium vinaceum NRRL B-16293
KEGG pathway dmat00430
Class: Metabolism > Metabolism of other amino acids

## Modules complete in this genome
Phosphate acetyltransferase-acetate kinase pathway, acetyl-CoA => acetate (M00579)
